Cardiolipin Biosynthesis CL(12:0/12:0/18:0/20:0) (SMP0005206, PW006004)

Organism: Saccharomyces cerevisiae
Category: Metabolic

Reactions
1. Hydrogen Ion + Glycerone phosphate + NADPH => NADP + Glycerol 3-phosphate
2. (2E)-Hexadecenoyl-CoA + Glycerol 3-phosphate => Coenzyme A + 1-palmitoylglycerol 3-phosphate; catalyst: Glycerol-3-phosphate O-acyltransferase (GPT2, SCT1)
3. Palmityl-CoA + 1-palmitoylglycerol 3-phosphate => Coenzyme A + PA(12:0/12:0); catalyst: oleoyl-CoA: lysophosphatidate acyltransferase (LOA1, ALE1, TGL4, SLC1, TGL5)
4. Transport: PA(12:0/12:0) [Endoplasmic Reticulum] => PA(12:0/12:0) [Mitochondrial Outer Membrane]; transporter: ERMES COMPLEX (MMM1, MDM12, MDM10, MDM34)
5. Transport: PA(12:0/12:0) [Mitochondrial Outer Membrane] => PA(12:0/12:0) [Inner Membrane]; transporter: Ups1/Mdm35p heterodimer (UPS1, MDM35)
6. Cytidine triphosphate + Hydrogen Ion + PA(12:0/12:0) => CDP-DG(12:0/12:0) + Pyrophosphate; catalyst: Phosphatidate cytidylyltransferase (CDS1, TAM41); EC 2.7.7.41
7. CDP-DG(12:0/12:0) + Glycerol 3-phosphate => Cytidine monophosphate + PGP(12:0/12:0) + Hydrogen Ion; catalyst: CDP-diacylglycerol--glycerol-3-phosphate 3-phosphatidyltransferase (PGS1); EC 2.7.8.5
8. Water + PGP(12:0/12:0) => PG(12:0/12:0) + Phosphate; catalyst: Phosphatidylglycerophosphatase GEP4, mitochondrial (GEP4); EC 3.1.3.27
9. PG(12:0/12:0) + CDP-DG(18:0/20:0) => Cytidine monophosphate + Hydrogen Ion + CL(12:0/12:0/18:0/20:0); catalyst: Cardiolipin synthase (CMP-forming) (CRD1); EC 2.7.8.41
10. CL(12:0/12:0/18:0/20:0) => CL(12:0/12:0/18:0/20:0) (the change is not specified)
11. CL(12:0/12:0/18:0/20:0) => 1-MLCL(0:0/12:0/18:0/20:0); catalyst: lipase Cldp1 (CENPK1137D_3078)
12. 1-MLCL(0:0/12:0/18:0/20:0) => 2-MLCL(12:0/18:0/20:0/0:0)
13. 2-MLCL(12:0/18:0/20:0/0:0) => 2-MLCL(12:0/18:0/20:0/0:0) (the change is not specified)
14. 2-MLCL(12:0/18:0/20:0/0:0) => CL(12:0/12:0/18:0/20:0); catalyst: transacylase Taz1p (CENPK1137D_1833)

Proteins
Glycerol-3-phosphate O-acyltransferase 2 (GPT2, P36148); Glycerol-3-phosphate O-acyltransferase 1 (SCT1, P32784); acyl-CoA:lyso-phospholipid acyltransferase (ALE1, Q08548); Probable 1-acyl-sn-glycerol-3-phosphate acyltransferase (SLC1, P33333); Lipase 4 (TGL4, P36165); Lysophosphatidic acid:oleoyl-CoA acyltransferase 1 (LOA1, Q06508); Lipase 5 (TGL5, Q12043); CDP-diacylglycerol--glycerol-3-phosphate 3-phosphatidyltransferase (PGS1, P25578); Phosphatidate cytidylyltransferase, mitochondrial (TAM41, P53230); Phosphatidylglycerophosphatase GEP4, mitochondrial (GEP4, P38812); Protein UPS1, mitochondrial (UPS1, Q05776); Mitochondrial distribution and morphology protein 34 (MDM34, P53083); Phosphatidate cytidylyltransferase (CDS1, P38221); Mitochondrial distribution and morphology protein 35 (MDM35, O60200); Maintenance of mitochondrial morphology protein 1 (MMM1, P41800); Mitochondrial distribution and morphology protein 10 (MDM10, P18409); Mitochondrial distribution and morphology protein 12 (MDM12, Q92328); Cardiolipin synthase (CMP-forming) (CRD1, Q07560); lipase Cldp1 (CENPK1137D_3078, N1P9W4); transacylase Taz1p (CENPK1137D_1833, N1NWI7)

Metabolites
(2E)-Hexadecenoyl-CoA; 1-MLCL(0:0/12:0/18:0/20:0); 1-palmitoylglycerol 3-phosphate; 2-MLCL(12:0/18:0/20:0/0:0); CDP-DG(12:0/12:0); CDP-DG(18:0/20:0); CL(12:0/12:0/18:0/20:0); Coenzyme A; Cytidine monophosphate; Cytidine triphosphate; Glycerol 3-phosphate; Glycerone phosphate; Hydrogen Ion; NADP; NADPH; PA(12:0/12:0); PG(12:0/12:0); PGP(12:0/12:0); Palmityl-CoA; Phosphate; Pyrophosphate; Water

Summary
The biosynthesis of cardiolipin (CL) begins in the endoplasmic reticulum. Glycerone phosphate interacts with an NADPH resulting in the release of NADP and glycerol 3-phosphate. Glycerol 3-phosphate reacts with glycerol-3-phosphate O-acyltransferase resulting in the release of 1-acyl-sn-glycerol 3-phosphate (lysophosphatidic acid or LysoPA). The resulting compound reacts with an acyl-CoA via lysophosphatidate acyltransferase, resulting in the release of a phosphatidic acid (PA or 1,2-diacyl-sn-glycerol 3-phosphate). Phosphatidic acid is transported to the mitochondrial outer membrane. Once in, it gets transported into the mitochondrial inner membrane. The phosphatidic acid reacts with cytidine triphosphate through a phosphatidate cytidyltransferase resulting in the release of a CDP-diacylglycerol (CDP-DG). The resulting compound reacts with a glycerol 3-phosphate through a CDP-diacylglycerol-glycerol-3-phosphate 3-phosphatidyltransferase resulting in the release of cytidine monophosphate and phosphatidylglycerophosphate (PGP). PGP reacts with phosphatidylglycerophosphatase GEP4 resulting in the release of phosphatidylglycerol (PG). PG reacts with a CDP-DG through a cardiolipin synthase resulting in the release of CL and cytidine monophosphate. Cardiolipin remodelling begins with the removal of an acyl chain to form 1-monolysocardiolipin (1-MLCL) via the lipase Cld1p. This is followed by the enzyme Taz1p transferring an acyl chain from a phospholipid (e.g. phosphatidylcholine) to reform cardiolipin.